Folate Metabolism in Homo sapiens
Subsystem of HCT_15_Zielinski_2017_core (PhysiCelldFBA/dfba_sbml_models), a genome-scale metabolic model of Homo sapiens. It holds 5 reactions and 6 genes.
The model file names no subsystems; reactions are grouped by the subsystem or pathway that their identifiers have in BiGG, VMH, KEGG or MetaCyc, so a group may be only a fragment of its pathway.

1. methylenetetrahydrofolate dehydrogenase (NADP), EC 1.5.1.5
   5,10-Methylenetetrahydrofolate + Nicotinamide adenine dinucleotide phosphate ⇌ 5,10-Methenyltetrahydrofolate + Nicotinamide adenine dinucleotide phosphate - reduced  (cytosol)
   Genes: MTHFD1

2. methenyltetrahydrofolate cyclohydrolase, EC 1.5.1.15, 3.5.4.9
   H2O + 5,10-Methenyltetrahydrofolate ⇌ 10-Formyltetrahydrofolate + H+  (cytosol)
   Genes: MTHFD1 or MTHFD2L or MTHFD2P1

3. formyltetrahydrofolate dehydrogenase, EC 1.5.1.6
   10-Formyltetrahydrofolate + H2O + Nicotinamide adenine dinucleotide phosphate → CO2 + H+ + Nicotinamide adenine dinucleotide phosphate - reduced + 5,6,7,8-Tetrahydrofolate  (cytosol)
   Genes: ALDH1L1

4. methylenetetrahydrofolate dehydrogenase (NAD), mitochondrial, EC 1.5.1.15
   5,10-Methylenetetrahydrofolate + Nicotinamide adenine dinucleotide → 5,10-Methenyltetrahydrofolate + Nicotinamide adenine dinucleotide - reduced  (mitochondrion)
   Genes: MTHFD2

5. methenyltetrahydrifikate cyclohydrolase, mitochondrial, EC 1.5.1.15, 3.5.4.9
   H2O + 5,10-Methenyltetrahydrofolate ⇌ 10-Formyltetrahydrofolate + H+  (mitochondrion)
   Genes: MTHFD1L or MTHFD2

Genes: ALDH1L1, MTHFD1, MTHFD2L, MTHFD2P1, MTHFD1L, MTHFD2